One subsystem of Path2Models BMID000000142804, a genome-scale metabolic model of Enterococcus sp. 7L76: 1 reaction and 4 genes.
The model assigns no subsystems; reactions are grouped by the KEGG pathway of their KEGG reaction, so a group may be only a fragment of its pathway. Arrows are two-way because the pipeline did not curate directions.

- H(+) + malonyl-CoA(5-) + ADP + phosphate <=> acetyl-CoA(4-) + ATP + bicarbonate in the intracellular. Acetyl-CoA:carbon-dioxide ligase (ADP-forming) (EC 6.4.1.2), encoded by ENT_19880 or ENT_19890 or ENT_19900 or ENT_19920.

Genes: ENT_19880, ENT_19890, ENT_19900, ENT_19920

Subsystem: Aflatoxin biosynthesis